Fatty acid elongation in mitochondria in Homo sapiens
Subsystem of S1SBMLmodel (Benjamin-Reyes-S/Constraint_Based_Models_statistics-comparison), a genome-scale metabolic model of Homo sapiens. It holds 7 reactions and 10 genes.

1. MECR16C MitoCore trans-Hexadec-2-enoyl-CoA + NADPH + H+ --> Palmitoyl-CoA + NADP+, EC 1.3.1.38
   (S)-3-Hydroxyhexadecanoyl-CoA + NADPH + H -> Palmitoyl-CoA + NADP  (mitochondrion)
   Genes: MECR

2. ACOT2 MitoCore Palmitoyl-CoA + H2O --> CoA + Hexadecanoic acid, EC 3.1.2.2
   Palmitoyl-CoA + H2O -> CoA + Hexadecanoic acid  (mitochondrion)
   Genes: ACOT2 or ACOT7 or PPT1 or BAAT or ACOT4 or ACOT1 or ACOT6 or PPT2 or EGFL8

3. MECR14C MitoCore trans-Tetradec-2-enoyl-CoA + NADPH + H+ --> Tetradecanoyl-CoA + NADP+, EC 1.3.1.38
   trans-Tetradec-2-enoyl-CoA + NADPH + H -> Tetradecanoyl-CoA + NADP  (mitochondrion)
   Genes: MECR

4. r0638 Lauroyl-CoA + NADP+ --> 2-trans-Dodecenoyl-CoA + NADPH + H+, EC 1.3.1.38
   H + NADPH + 2-trans-Dodecenoyl-CoA -> NADP + Lauroyl-CoA  (mitochondrion)
   Genes: MECR

5. r0735 Decanoyl-CoA + NADP+ --> trans-Dec-2-enoyl-CoA + NADPH + H+, EC 1.3.1.38
   H + NADPH + trans-Dec-2-enoyl-CoA -> NADP + Decanoyl-CoA  (mitochondrion)
   Genes: MECR

6. r0633 Octanoyl-CoA + NADP+ --> trans-Oct-2-enoyl-CoA + NADPH + H+, EC 1.3.1.38, 1.3.1.10, 1.3.1.104, 1.3.1.8
   H + NADPH + trans-Oct-2-enoyl-CoA -> NADP + Octanoyl-CoA  (mitochondrion)
   Genes: MECR

7. r0791 trans-Hex-2-enoyl-CoA + NADPH + H+ --> Hexanoyl-CoA + NADP+, EC 1.3.1.38
   H + NADPH + trans-Hex-2-enoyl-CoA -> NADP + Hexanoyl-CoA  (mitochondrion)
   Genes: MECR

Genes: ACOT2, ACOT7, PPT1, BAAT, ACOT4, ACOT1, ACOT6, PPT2, EGFL8, MECR